Starch and sucrose metabolism in an organism or community that the file does not name
Subsystem of bin_7_acI-B2 (celawson87/reverseEcology), a genome-scale metabolic model of an organism or community that the file does not name. It holds 5 reactions and 12 genes.
The model file names no subsystems; reactions are grouped by the subsystem or pathway that their identifiers have in BiGG, VMH, KEGG or MetaCyc, so a group may be only a fragment of its pathway.

- H2O + CELB -> 2 D-Glucose in the cytosol. 1,4-beta-D-Glucan glucohydrolase (EC 3.2.1.21, 3.2.1.74), encoded by bin_7_acI-B2_CDS_3131.
- H2O + CELB -> 2 beta-D-Glucose in the cytosol. beta-D-Glucoside glucohydrolase (EC 3.2.1.21), encoded by bin_7_acI-B2_CDS_3131.
- CTP + Glucose-1-phosphate <-> PPi + CDP-glucose in the cytosol. CTP:D-glucose-1-phosphate cytidylyltransferase (EC 2.7.7.33), encoded by bin_7_acI-B2_CDS_2502.
- ATP + Glucose-1-phosphate <-> PPi + ADPglucose in the cytosol. ATP:alpha-D-glucose-1-phosphate adenyltransferase (EC 2.7.7.27), encoded by (bin_7_acI-B2_CDS_2892 or bin_7_acI-B2_CDS_2563 or bin_7_acI-B2_CDS_2841 or bin_7_acI-B2_CDS_2013) and unknown gene.
- H2O + Maltose -> 2 D-Glucose in the cytosol. alpha-D-Glucoside glucohydrolase (EC 3.2.1.20), encoded by (bin_7_acI-B2_CDS_2095 or bin_7_acI-B2_CDS_2698 or bin_7_acI-B2_CDS_3037) or (bin_7_acI-B2_CDS_3936 or bin_7_acI-B2_CDS_2760 or bin_7_acI-B2_CDS_3264).

Genes: bin_7_acI-B2_CDS_3131, bin_7_acI-B2_CDS_2502, bin_7_acI-B2_CDS_2892, bin_7_acI-B2_CDS_2563, bin_7_acI-B2_CDS_2841, bin_7_acI-B2_CDS_2013, bin_7_acI-B2_CDS_2095, bin_7_acI-B2_CDS_2698, bin_7_acI-B2_CDS_3037, bin_7_acI-B2_CDS_3936, bin_7_acI-B2_CDS_2760, bin_7_acI-B2_CDS_3264